One subsystem of KBase model GCF_000155735.2, a genome-scale metabolic model of Octadecabacter arcticus 238: 5 reactions and 8 genes.
The model file names no subsystems; reactions are grouped by the subsystem or pathway that their identifiers have in BiGG, VMH, KEGG or MetaCyc, so a group may be only a fragment of its pathway.

1. ATP:D-xylulose 5-phosphotransferase, EC 2.7.1.17
   ATP + D-Lyxulose <-> ADP + H+ + D-Xylulose5-phosphate  (cytosol)
   Genes: OA238_RS21950

2. UTP:alpha-D-glucose-1-phosphate uridylyltransferase, EC 2.7.7.9
   UTP + Glucose-1-phosphate <-> PPi + UDP-glucose  (cytosol)
   Genes: OA238_RS26490 and OA238_RS25370

3. 2,5-dioxopentanoate:NADP+ 5-oxidoreductase, EC 1.2.1.26, 1.2.1.3
   H2O + NADP + 2,5-Dioxopentanoate -> NADPH + 2-Oxoglutarate + 2 H+  (cytosol)
   Genes: OA238_RS06860

4. Ribitol:NAD+ 2-oxidoreductase, EC 1.1.1.56
   NAD + Ribitol <-> NADH + H+ + D-Ribulose  (cytosol)
   Genes: OA238_RS14450 and OA238_RS16500

5. ATP:D-ribulose 5-phosphotransferase, EC 2.7.1.16, 2.7.1.47
   ATP + D-Ribulose <-> ADP + H+ + D-Ribulose5-phosphate  (cytosol)
   Genes: OA238_RS16495 and OA238_RS14445

Subsystem: Pentose and glucuronate interconversions